One subsystem of AGORA2 Eubacterium siraeum V10Sc8a, a genome-scale metabolic model of Eubacterium siraeum V10Sc8a, version 2.01: 4 reactions and 3 genes.

reaction | equation | compartment | EC | gene rule | PMID
Dimethylallyltranstransferase | Dimethylallyl diphosphate + Isopentenyl diphosphate => Geranyl diphosphate + Diphosphate | cytosol | 2.5.1.1 | ES1_16430 and ES1_16430 and ES1_16430 and ES1_16430 | -
Geranyltranstransferase | Geranyl diphosphate + Isopentenyl diphosphate => Farnesyl diphosphate + Diphosphate | cytosol | 2.5.1.10 | ES1_16430 and ES1_16430 and ES1_16430 and ES1_16430 | -
Farnesyltranstransferase | Farnesyl diphosphate + Isopentenyl diphosphate => 2-trans,6-trans,10-trans-geranylgeranyl diphosphate(3-) + Diphosphate | cytosol | 2.5.1.29 | ES1_16430 or ES1_16430 or ES1_18590 | -
Farnesyltranstransferase (Trans, Trans, Cis-Geranylgeranyl Diphosphate-Generating) | Farnesyl diphosphate + Isopentenyl diphosphate => Diphosphate + trans,trans,cis-Geranylgeranyl diphosphate | cytosol | 2.5.1.- | ES1_22110 | -

Subsystem: Cholesterol metabolism